One subsystem of SRR9205571.asm1 (Gibbons-Lab/2021_microbiome_course_data), a genome-scale metabolic model of an organism or community that the file does not name: 8 reactions and 3 genes.
The model file names no subsystems; reactions are grouped by the subsystem or pathway that their identifiers have in BiGG, VMH, KEGG or MetaCyc, so a group may be only a fragment of its pathway.

- Carboxymycobactin T (R=8 carbon, final carbon is carboxyl group) [cytosol] + H+ [periplasm] -> Carboxymycobactin T (R=8 carbon, final carbon is carboxyl group) [periplasm] + H+ [cytosol]. Carboxymycobactin secretion  to periplasm, no gene assigned.
- Carboxymycobactin T (R=8 carbon, final carbon is carboxyl group) [periplasm] + H+ [periplasm] -> Carboxymycobactin T (R=8 carbon, final carbon is carboxyl group) [extracellular space] + H+ [cytosol]. Carboxymycobactin secretion  to extracellular, no gene assigned.
- ATP [cytosol] + Fe(III)dicitrate [periplasm] + H2O [cytosol] -> ADP [cytosol] + Fe(III)dicitrate [cytosol] + H+ [cytosol] + Phosphate [cytosol]. Iron transport from ferric dicitrate via ABC system  periplasm, encoded by k141_61_160 and k141_85_5.
- 2 Citrate + Iron (Fe3+) <-> Fe(III)dicitrate in the cytosol. Ferric dicitrate chelation, spontaneous (no gene).
- Ferrypyoverdine P putida KT2440 specific [extracellular space] + H+ [periplasm] -> Ferrypyoverdine P putida KT2440 specific [periplasm] + H+ [cytosol]. Ferrypioverdine  Pputida specific  Ton dependent transport, no gene assigned.
- 2 Ferrypyoverdine P putida KT2440 specific + Reduced pyrroloquinoline-quinone <-> 2 Fe2+ + 2 H+ + Pyrroloquinoline-quinone + 2 Pyoverdine P putida specific in the periplasm. Ferrypyoverdine  dissociation reduction  Pputida specific, no gene assigned.
- ATP [cytosol] + H2O [cytosol] + Pyoverdine P putida specific [periplasm] -> ADP [cytosol] + H+ [cytosol] + Phosphate [cytosol] + Pyoverdine P putida specific [extracellular space]. Pyoverdine export system, encoded by k141_57_20.
- Iron (Fe3+) + Pyoverdine P putida specific <-> Ferrypyoverdine P putida KT2440 specific in the extracellular space. Ferripyoverdine complex formation  P putida KT2440 specific, spontaneous (no gene).

Genes: k141_61_160, k141_85_5, k141_57_20

Subsystem: Iron uptake and metabolism